Path2Models BMID000000141446: Zeatin biosynthesis
Organism: Yersinia pseudotuberculosis serotype O:1b (strain IP 31758)
1 reaction and 1 gene.
The model assigns no subsystems; reactions are grouped by the KEGG pathway of their KEGG reaction, so a group may be only a fragment of its pathway. Arrows are two-way because the pipeline did not curate directions.

- Dimethylallyl diphosphate + polynucleotide <-> diphosphate(3-) + tRNA containing 6-isopentenyladenosine in the intracellular. delta2-isopentenyl-diphosphate:tRNA isopentenyltransferase (EC 2.5.1.75, 2.5.1.8), encoded by YpsIP31758_3654.